SRR9222289.asm1 (Gibbons-Lab/2021_microbiome_course_data): Transport, Outer Membrane Porin
Organism: an organism or community that the file does not name
89 reactions and 7 genes.
The model file names no subsystems; reactions are grouped by the subsystem or pathway that their identifiers have in BiGG, VMH, KEGG or MetaCyc, so a group may be only a fragment of its pathway.

- 3 AMP [extracellular space] <=> 3 AMP [periplasm]. 3AMP transport via diffusion (extracellular to periplasm), no gene assigned. MetaNetX MNXR94857.
- 3 CMP [extracellular space] <=> 3 CMP [periplasm]. 3CMP transport via diffusion (extracellular to periplasm), no gene assigned. MetaNetX MNXR94861.
- Guanosine 3 phosphate [extracellular space] <=> Guanosine 3 phosphate [periplasm]. 3GMP transport via diffusion (extracellular to periplasm), no gene assigned. MetaNetX MNXR94868.
- L-alanine-D-glutamate-meso-2,6-diaminoheptanedioate [extracellular space] <=> L-alanine-D-glutamate-meso-2,6-diaminoheptanedioate [periplasm]. LalaDgluMdap (tripeptide) transport via diffusion (extracellular to periplasm), no gene assigned. MetaNetX MNXR94971.
- 3 UMP [extracellular space] <=> 3 UMP [periplasm]. 3UMP transport via diffusion (extracellular to periplasm), no gene assigned. MetaNetX MNXR94983.
- L-alanine-D-glutamate-meso-2,6-diaminoheptanedioate-D-alanine [extracellular space] <=> L-alanine-D-glutamate-meso-2,6-diaminoheptanedioate-D-alanine [periplasm]. LalaDgluMdapDala (pentapeptide) transport via diffusion (extracellular to periplasm), no gene assigned. MetaNetX MNXR95051.
- N-Acetyl-D-glucosamine 1-phosphate [extracellular space] <=> N-Acetyl-D-glucosamine 1-phosphate [periplasm]. N-acetyl-D-glucosamine 1-phosphate transport via diffusion (extracellular to periplasm), no gene assigned. MetaNetX MNXR95246.
- Adenine [extracellular space] <=> Adenine [periplasm]. Adenine transport via diffusion (extracellular to periplasm), no gene assigned. MetaNetX MNXR95445.
- 2-Aminoethylphosphonate [extracellular space] <=> 2-Aminoethylphosphonate [periplasm]. AEP transport via diffusion extracellular to periplasm, no gene assigned. MetaNetX MNXR95499.
- D-Alanyl-D-alanine [extracellular space] <=> D-Alanyl-D-alanine [periplasm]. D-alanyl-D-alanine (DalaDala) transport via diffusion (extracellular to periplasm), no gene assigned. MetaNetX MNXR95679.
- L-Alanine [extracellular space] <=> L-Alanine [periplasm]. L-alanine transport via diffusion (extracellular to periplasm), no gene assigned. MetaNetX MNXR95706.
- L-Arabinose [extracellular space] <=> L-Arabinose [periplasm]. L-arabinose transport via diffusion (extracellular to periplasm), no gene assigned. MetaNetX MNXR95913.
- L-Arginine [extracellular space] <=> L-Arginine [periplasm]. L-arginine transport via diffusion (extracellular to periplasm), no gene assigned. Rhea 32143, 32144; MetaNetX MNXR95951.
- L-Asparagine [extracellular space] <=> L-Asparagine [periplasm]. L-asparagine transport via diffusion (extracellular to periplasm), no gene assigned. MetaNetX MNXR96069.
- Arsenite [extracellular space] <=> Arsenite [periplasm]. Arsenite transport via diffusion (extracellular to periplasm), no gene assigned. MetaNetX MNXR96073.
- Butyrate (n-C4:0) [extracellular space] <=> Butyrate (n-C4:0) [periplasm]. Butyrate transport via diffusion (extracellular to periplasm), no gene assigned. MetaNetX MNXR96352.
- Cadmium [extracellular space] <=> Cadmium [periplasm]. Cadmium (Cd+2) transport via diffusion (extracellular to periplasm), no gene assigned. Rhea 28707, 28708; MetaNetX MNXR96499.
- Choline [extracellular space] <=> Choline [periplasm]. Choline transport via diffusion (extracellular to periplasm), no gene assigned. Rhea 32751, 32752; MetaNetX MNXR96693.
- Cellobiose [extracellular space] <=> Cellobiose [periplasm]. Cellobiose transport transport via diffusion extracellular to periplasm, no gene assigned. MetaNetX MNXR96760.
- Chloramphenicol [extracellular space] <=> Chloramphenicol [periplasm]. Chloramphenicol transport via diffusion (extracellular to periplasm), no gene assigned. Rhea 35287, 35288; MetaNetX MNXR96808.
- CO2 [extracellular space] <=> CO2 [periplasm]. CO2 transport via diffusion (extracellular to periplasm), spontaneous (no gene). MetaNetX MNXR96810.
- L-Carnitine [extracellular space] <=> L-Carnitine [periplasm]. L-carnitine transport via diffusion (extracellular to periplasm), no gene assigned. Rhea 34959, 34960; MetaNetX MNXR96906.
- Cytidine [extracellular space] <=> Cytidine [periplasm]. Cytidine transport via diffusion (extracellular to periplasm), no gene assigned. MetaNetX MNXR97043.
- D Arabinose [extracellular space] <=> D Arabinose [periplasm]. D-arabinose transport via diffusion (extracellular to periplasm), no gene assigned. MetaNetX MNXR95912.
- Decanoate (n-C10:0) [extracellular space] <=> Decanoate (n-C10:0) [periplasm]. Decanoate transport via diffusion (extracellular to periplasm), no gene assigned. MetaNetX MNXR97181.
- Doxorubicin [extracellular space] <=> Doxorubicin [periplasm]. Doxorubicin transport via diffusion (extracellular to periplasm), no gene assigned. Rhea 35079, 35080; MetaNetX MNXR97760.
- Ethanolamine [extracellular space] <=> Ethanolamine [periplasm]. Ethanolamine transport via diffusion (extracellular), no gene assigned. Rhea 32747, 32748; MetaNetX MNXR97974.
- Fe2+ [extracellular space] <=> Fe2+ [periplasm]. Iron (II) transport via diffusion (extracellular to periplasm), encoded by k141_164_49. Rhea 28486, 28487; MetaNetX MNXR99505.
- D-Fructose [extracellular space] <=> D-Fructose [periplasm]. D-fructose transport via diffusion (extracellular to periplasm), no gene assigned. MetaNetX MNXR99663.
- L-Fucose [extracellular space] <=> L-Fucose [periplasm]. L-fucose transport via diffusion (extracellular to periplasm), no gene assigned. MetaNetX MNXR99704.
- Fusidic acid [extracellular space] <=> Fusidic acid [periplasm]. Fusidic acid transport via diffusion (extracellular to periplasm), no gene assigned. Rhea 35103, 35104; MetaNetX MNXR99717.
- D-Glucose 1-phosphate [extracellular space] <=> D-Glucose 1-phosphate [periplasm]. D-glucose 1-phosphate transport via diffusion, no gene assigned. MetaNetX MNXR99849.
- Sn-Glycero-3-phosphoethanolamine [extracellular space] <=> Sn-Glycero-3-phosphoethanolamine [periplasm]. Glycero-3-phosphoethanolamine transport via diffusion (extracellular to periplasm), no gene assigned. MetaNetX MNXR99884.
- Beta D-Galactose [extracellular space] <=> Beta D-Galactose [periplasm]. Beta D-galactose transport via diffusion (extracellular to periplasm), no gene assigned. MetaNetX MNXR99953.
- D-Galactarate [extracellular space] <=> D-Galactarate [periplasm]. D-galactarte transport via diffusion (extracellular to periplasm), no gene assigned. Rhea 28478, 28479; MetaNetX MNXR99963.
- Galactitol [extracellular space] <=> Galactitol [periplasm]. Galactitol transport via diffusion (extracellular to periplasm), no gene assigned. Rhea 33143, 33144; MetaNetX MNXR100019.
- D-Glucuronate [extracellular space] <=> D-Glucuronate [periplasm]. D-glucuronat transport via diffusion (extracellular to periplasm), no gene assigned. MetaNetX MNXR100235.
- L-Glutamine [extracellular space] <=> L-Glutamine [periplasm]. L-glutamine transport via diffusion (extracellular to periplasm), no gene assigned. MetaNetX MNXR100259.
- Glycine betaine [extracellular space] <=> Glycine betaine [periplasm]. Glycine betaine transport via diffusion (extracellular to periplasm), no gene assigned. Rhea 28943, 28944; MetaNetX MNXR100317.
- Glycerol 2-phosphate [extracellular space] <=> Glycerol 2-phosphate [periplasm]. Glycerol-2-phosphate transport via diffusion (extracellular to periplasm), no gene assigned. MetaNetX MNXR100319.
- Guanosine [extracellular space] <=> Guanosine [periplasm]. Guanosine transport via diffusion (extracellular to periplasm), no gene assigned. MetaNetX MNXR100433.
- Hydrogen peroxide [extracellular space] <=> Hydrogen peroxide [periplasm]. Hydrogen peroxide transport via diffusion (external), spontaneous (no gene). MetaNetX MNXR98640.
- H2O [extracellular space] <=> H2O [periplasm]. H2O transport via diffusion (extracellular to periplasm), encoded by k141_159_68 (can also be spontaneous). Rhea 29667, 29668; MetaNetX MNXR98641.
- Hydrogen sulfide [extracellular space] <=> Hydrogen sulfide [periplasm]. H2s transport via diffusion (extracellular to periplasm), no gene assigned. MetaNetX MNXR100494.
- Hydrogen [extracellular space] <=> Hydrogen [periplasm]. Hydrogen transport via diffusion (extracellular to periplasm), encoded by k141_10_86 and k141_10_88 and k141_149_51. MetaNetX MNXR100495.
- L-Histidine [extracellular space] <=> L-Histidine [periplasm]. L-histidine transport via diffusion (extracellular to periplasm), no gene assigned. MetaNetX MNXR100649.
- Hexanoate (n-C6:0) [extracellular space] <=> Hexanoate (n-C6:0) [periplasm]. Hexanoate transport via diffusion (extracellular to periplasm), no gene assigned. MetaNetX MNXR100750.
- Hypoxanthine [extracellular space] <=> Hypoxanthine [periplasm]. Hypoxanthine transport via diffusion (extracellular to periplasm), no gene assigned. MetaNetX MNXR100749.
- L-Isoleucine [extracellular space] <=> L-Isoleucine [periplasm]. L-isoleucine transport via diffusion (extracellular to periplasm), no gene assigned. MetaNetX MNXR100824.
- Indole [extracellular space] <=> Indole [periplasm]. Indole transport via diffusion (extracellular to periplasm), no gene assigned. MetaNetX MNXR100836.
- Myo-Inositol [extracellular space] <=> Myo-Inositol [periplasm]. Inositol transport via diffusion (extracellular to periplasm), no gene assigned. Rhea 32867, 32868; MetaNetX MNXR100848.
- L-alanine-L-glutamate [extracellular space] <=> L-alanine-L-glutamate [periplasm]. L-alanyl-L-glutamate transport via diffusion (extracellular to periplasm), no gene assigned. Rhea 35135, 35136; MetaNetX MNXR101005.
- Lactose [extracellular space] <=> Lactose [periplasm]. Lactose transport via diffusion (extracellular to periplasm), no gene assigned. MetaNetX MNXR101027.
- L-Lyxose [extracellular space] <=> L-Lyxose [periplasm]. L-Lyxose transport via diffusion (extracellular to periplasm), no gene assigned. MetaNetX MNXR101272.
- D-Mannose [extracellular space] <=> D-Mannose [periplasm]. D-mannose transport via diffusion (extracellular to periplasm), no gene assigned. MetaNetX MNXR101402.
- Methanol [extracellular space] <=> Methanol [periplasm]. Methanol transport via diffusion (extracellular to periplasm), spontaneous (no gene). Rhea 34871, 34872; MetaNetX MNXR101464.
- L-Methionine [extracellular space] <=> L-Methionine [periplasm]. L-methionine transport via diffusion (extracellular to periplasm), no gene assigned. MetaNetX MNXR101493.
- Magnesium [extracellular space] <=> Magnesium [periplasm]. Magnesium (Mg+2) transport via diffusion (extracellular to periplasm), encoded by k141_88_20. Rhea 29827, 29828; MetaNetX MNXR101507.
- Ammonium [extracellular space] <=> Ammonium [periplasm]. Ammonia transport via diffusion (extracellular to periplasm), spontaneous (no gene). Rhea 28747, 28748; MetaNetX MNXR101950.
- Nitrite [extracellular space] <=> Nitrite [periplasm]. Nitrite transport via diffusion (extracellular to periplasm), no gene assigned. Rhea 28983, 28984; MetaNetX MNXR101912.
- Nitrate [extracellular space] <=> Nitrate [periplasm]. Nitrate transport via diffusion (extracellular to periplasm), no gene assigned. Rhea 34923, 34924; MetaNetX MNXR101992.
- O2 [extracellular space] <=> O2 [periplasm]. Oxygen transport via diffusion (extracellular to periplasm), spontaneous (no gene). MetaNetX MNXR102090.
- Octanoate (n-C8:0) [extracellular space] <=> Octanoate (n-C8:0) [periplasm]. Octanoate transport via diffusion (extracellular to periplasm), no gene assigned. Rhea 29759, 29760; MetaNetX MNXR99126.
- Ornithine [extracellular space] <=> Ornithine [periplasm]. Ornithine transport via diffusion (extracellular to periplasm), no gene assigned. MetaNetX MNXR102223.
- Phenylacetaldehyde [extracellular space] <=> Phenylacetaldehyde [periplasm]. Phenethylacetaldehyde transport via diffusion (extracellular to periplasm), no gene assigned. MetaNetX MNXR102312.
- Phenethylamine [extracellular space] <=> Phenethylamine [periplasm]. Phenethylamine transport via diffusion (extracellular to periplasm), no gene assigned. Rhea 29743, 29744; MetaNetX MNXR102462.
- L-Prolinylglycine [extracellular space] <=> L-Prolinylglycine [periplasm]. L-Prolinylglycine transport via diffusion (extracellular to periplasm), no gene assigned. MetaNetX MNXR103191.
- L-Proline [extracellular space] <=> L-Proline [periplasm]. L-proline transport via diffusion (extracellular to periplasm), no gene assigned. MetaNetX MNXR103213.
- O-Phospho-L-serine [extracellular space] <=> O-Phospho-L-serine [periplasm]. Phospho-L-serine transport via diffusion (extracellular to periplasm), no gene assigned. MetaNetX MNXR103246.
- Putrescine [extracellular space] <=> Putrescine [periplasm]. Putrescine transport via diffusion (extracellular to periplasm), no gene assigned. MetaNetX MNXR103339.
- Alpha-D-Ribose 5-phosphate [extracellular space] <=> Alpha-D-Ribose 5-phosphate [periplasm]. Ribose 5-phosphate transport via diffusion (extracellular to periplasm), no gene assigned. MetaNetX MNXR103411.
- L-Rhamnose [extracellular space] <=> L-Rhamnose [periplasm]. L-rhamnose transport via diffusion (extracellular to periplasm), no gene assigned. Rhea 34995, 34996; MetaNetX MNXR104042.
- Salmochelin-SX [extracellular space] <=> Salmochelin-SX [periplasm]. Salmochelin SX via diffusion extracellular to periplasm, no gene assigned. MetaNetX MNXR104262.
- D-Sorbitol [extracellular space] <=> D-Sorbitol [periplasm]. D-sorbitol transport via diffusion (extracellular to periplasm), no gene assigned. MetaNetX MNXR104288.
- Selenate [extracellular space] <=> Selenate [periplasm]. Selenate transport via diffusion (extracellular to periplasm), no gene assigned. Rhea 34887, 34888; MetaNetX MNXR104327.
- Selenite [extracellular space] <=> Selenite [periplasm]. Selenite transport via diffusion (extracellular to periplasm), no gene assigned. Rhea 34891, 34892; MetaNetX MNXR104325.
- Sulfite [extracellular space] <=> Sulfite [periplasm]. Sulfite transport via diffusion (extracellular to periplasm), no gene assigned. MetaNetX MNXR104460.
- Sulfate [extracellular space] <=> Sulfate [periplasm]. Sulfate transport via diffusion (extracellular to periplasm), encoded by k141_57_127. Rhea 34983, 34984; MetaNetX MNXR104469.
- Sucrose [extracellular space] <=> Sucrose [periplasm]. Sucrose transport transport via diffusion (extracellular to periplasm), no gene assigned. MetaNetX MNXR104641.
- Thymidine [extracellular space] <=> Thymidine [periplasm]. Thymidine transport via diffusion (extracellular to periplasm), no gene assigned. MetaNetX MNXR104821.
- L-Threonine O-3-phosphate [extracellular space] <=> L-Threonine O-3-phosphate [periplasm]. Phospho-L-threonine transport via diffusion (extracellular to periplasm), no gene assigned. MetaNetX MNXR104845.
- Trehalose [extracellular space] <=> Trehalose [periplasm]. Trehalose transport via diffusion (extracellular to periplasm), no gene assigned. Rhea 17629, 17630; MetaNetX MNXR104933.
- Thiosulfate [extracellular space] <=> Thiosulfate [periplasm]. Thiosulfate transport via diffusion (extracellular to periplasm), no gene assigned. Rhea 32807, 32808; MetaNetX MNXR104966.
- Tetracycline [extracellular space] <=> Tetracycline [periplasm]. Tetracycline transport via diffusion (extracellular to periplasm), no gene assigned. Rhea 35239, 35240; MetaNetX MNXR104976.
- UMP [extracellular space] <=> UMP [periplasm]. UMP transport via diffusion (extracellular to periplasm), no gene assigned. Rhea 27926, 27927; MetaNetX MNXR105127.
- Uracil [extracellular space] <=> Uracil [periplasm]. Uracil transport via diffusion (extracellular to periplasm), no gene assigned. Rhea 27318, 27319; MetaNetX MNXR105147.
- L-Valine [extracellular space] <=> L-Valine [periplasm]. L-valine transport via diffusion (extracellular to periplasm), no gene assigned. Rhea 29703, 29704; MetaNetX MNXR105190.
- Xanthine [extracellular space] <=> Xanthine [periplasm]. Xanthine transport via diffusion (extracellular to periplasm), no gene assigned. MetaNetX MNXR105226.
- D-Xylose [extracellular space] <=> D-Xylose [periplasm]. D-xylose transport via diffusion (extracellular to periplasm), no gene assigned. MetaNetX MNXR105270.

Genes: k141_164_49, k141_159_68, k141_10_86, k141_10_88, k141_149_51, k141_88_20, k141_57_127